One subsystem of kegg_model (ArnaudBelcour/kegg2bipartitegraph), a genome-scale metabolic model of an organism or community that the file does not name: 3 reactions and 2 genes.

1. D-arginine:acceptor oxidoreductase (deaminating)
   D-Arginine + Acceptor + H2O → 5-Guanidino-2-oxopentanoate + Ammonia + Reduced acceptor  (cytosol)
   Genes: K19746

2. L-arginine:NADP+ oxidoreductase (deaminating)
   5-Guanidino-2-oxopentanoate + NADPH + H+ + Ammonia → L-Arginine + NADP+ + H2O  (cytosol)
   Genes: K19744

3. L-arginine:NAD+ oxidoreductase (deaminating)
   5-Guanidino-2-oxopentanoate + NADH + H+ + Ammonia → L-Arginine + NAD+ + H2O  (cytosol)
   Genes: K19744

Genes: K19746, K19744

Subsystem: D-Arginine racemization, D-arginine => L-arginine